Cysteine and methionine metabolism in Mycobacterium ulcerans
Subsystem of 1809.26 (emmamglass/ProbioticsAndWomensHealth), a genome-scale metabolic model of Mycobacterium ulcerans. It holds 30 reactions and 34 genes.
The model file names no subsystems; reactions are grouped by the subsystem or pathway that their identifiers have in BiGG, VMH, KEGG or MetaCyc, so a group may be only a fragment of its pathway.
Gene identifiers with a prefix, such as mmi:MMAR_1184, appear to be sequence matches in KEGG and can belong to other species.

1. Homoserine O-Succinyltransferase (rxn33981_c), EC 2.3.1.46
   Succinyl-CoA + L-Homoserine => O-Succinyl-L-homoserine + CoA  (cytosol)
   Genes: mmi:MMAR_1184

2. METBALT-RXN (rxn27994_c), EC 2.5.1.48, 4.3.1.-
   H2O + O-Succinyl-L-homoserine => NH3 + Succinate + H+ + 2-Oxobutyrate  (cytosol)
   Genes: mul:MUL_0201

3. O-Succinylhomoserine (Thiol)-Lyase (rxn28045_c), EC 2.5.1.48, 4.2.99.9
   L-Cysteine + O-Succinyl-L-homoserine => Succinate + H+ + (2R)-2-azaniumyl-4-{[(2R)-2-azaniumyl-2-carboxylatoethyl]sulfanyl}butanoate  (cytosol)
   Genes: mul:MUL_0201

4. Beta-cystathionase (rxn30634_c), EC 4.4.1.8
   H2O + (2R)-2-azaniumyl-4-{[(2R)-2-azaniumyl-2-carboxylatoethyl]sulfanyl}butanoate => NH3 + Pyruvate + Homocysteine  (cytosol)
   Genes: mul:MUL_2727

5. L-Cystine L-Cysteine-Lyase (Deaminating) (rxn01735_c), EC 4.4.1.1, 4.4.1.8
   L-Cystine + H2O <=> Thiocysteine + NH3 + Pyruvate  (cytosol)
   Genes: mul:MUL_2727

6. 3-Mercaptopyruvate:cyanide sulfurtransferase (rxn02229_c), EC 2.8.1.2
   Mercaptopyruvate + Sulfite <=> Pyruvate + H2S2O3  (cytosol)
   Genes: bri:FDF13_08965 or mul:MUL_0432 or rop:ROP_30000 or mul:MUL_2635

7. O3-Acetyl-L-serine acetate-lyase (adding hydrogen sulfide) (rxn02246_c), EC 2.5.1.47, 2.5.1.48
   H2S2O3 + O-Acetyl-L-serine <=> S-sulfocysteine + Acetate + H+  (cytosol)
   Genes: rsy:RSUY_11150

8. 5-Methyltetrahydrofolate:L-homocysteine S-methyltransferase (rxn35345_c), EC 2.1.1.13
   5-Methyltetrahydrofolate + Homocysteine <=> L-Methionine + Tetrahydrofolate  (cytosol)
   Genes: cmv:CMUST_08085 or daa:AKL17_2636 or mul:MUL_0395

9. Methionine Adenosyltransferase (rxn28979_c), EC 2.5.1.6
   H2O + ATP + L-Methionine => Phosphate + PPi + S-Adenosyl-L-methionine + H+  (cytosol)
   Genes: mul:MUL_1791

10. DNA (cytosine-5-)-methyltransferase (rxn35283_c), EC 2.1.1.37
   DNA cytosine + S-Adenosyl-L-methionine <=> DNA 5-methylcytosine + S-Adenosyl-homocysteine + H+  (cytosol)
   Genes: ank:AnaeK_3948

11. S-Adenosyl-L-homocysteine homocysteinylribohydrolase (rxn00143_c), EC 3.2.2.9
   H2O + S-Adenosyl-homocysteine <=> S-Ribosylhomocysteine + Adenine  (cytosol)
   Genes: mul:MUL_4862

12. S-Methyl-5'-Thioadenosine:Phosphate S-Methyl-5-Thio-Alpha-D-Ribosyl-Transferase (rxn01022_c), EC 2.4.2.28
   methylthioribose-1-phosphate + Adenine => 5-Methylthioadenosine + Phosphate  (cytosol)
   Genes: tmr:Tmar_1098 or mul:MUL_0634 or thef:E1B22_09150

13. 5'-methylthioadenosine nucleosidase (rxn30734_c), EC 3.2.2.16, 3.2.2.9
   H2O + 5-Methylthioadenosine <=> 5-Methylthio-D-ribose + Adenine  (cytosol)
   Genes: mul:MUL_4862

14. Putrescine Aminopropyltransferase (rxn28988_c), EC 2.5.1.16
   S-Adenosylmethioninamine + Putrescine <=> H+ + 5-Methylthioadenosine + Spermidine  (cytosol)
   Genes: mul:MUL_1708

15. S-Adenosylmethioninamine:Spermidine 3-Aminopropyltransferase (rxn34576_c), EC 2.5.1.16, 2.5.1.22
   H+ + 5-Methylthioadenosine + Spermine <=> Spermidine + S-Adenosylmethioninamine  (cytosol)
   Genes: mul:MUL_1708

16. ADENOSYLHOMOCYSTEINASE-RXN (rxn33400_c), EC 3.3.1.1
   H2O + S-Adenosyl-homocysteine <=> Homocysteine + Adenosine  (cytosol)
   Genes: mul:MUL_2592

17. 5-Methyltetrahydropteroyltriglutamate---Homocysteine S-Methyltransferase (rxn35284_c), EC 2.1.1.14
   Homocysteine + 5-Methyltetrahydropteroyltri-L-glutamate => L-Methionine + Tetrahydropteroyltri-L-glutamate  (cytosol)
   Genes: gry:D7I44_01340 or mul:MUL_0138

18. Acetyl-CoA:L-homoserine O-acetyltransferase (rxn01303_c), EC 2.3.1.31
   Acetyl-CoA + L-Homoserine => O-Acetyl-L-homoserine + CoA  (cytosol)
   Genes: mmi:MMAR_1184

19. O-Acetyl-L-Homoserine Succinate-Lyase (Adding Cysteine) (rxn33298_c), EC 2.5.1.48
   L-Cysteine + O-Acetyl-L-homoserine => Acetate + H+ + Cystathionine  (cytosol)
   Genes: mul:MUL_0201

20. O-Acetyl-L-Homoserine:Hydrogen Sulfide S-(3-Amino-3-Carboxypropyl)Transferase (rxn35281_c), EC 2.5.1.49, 4.2.99.10
   H2S + O-Acetyl-L-homoserine => Acetate + Homocysteine  (cytosol)
   Genes: mul:MUL_1438

21. Serine Acetyltransferase (rxn27109_c), EC 2.3.1.30
   Acetyl-CoA + L-Serine <=> O-Acetyl-L-serine + CoA  (cytosol)
   Genes: mul:MUL_4655 or mpl:Mpal_1220 or mul:MUL_1464

22. Cysteine Synthase (rxn32343_c), EC 2.5.1.47, 2.5.1.65
   H2S + O-Acetyl-L-serine => Acetate + L-Cysteine  (cytosol)
   Genes: nfa:PNF1_240 or pfla:Pflav_073950 or mul:MUL_4259 or mmi:MMAR_3645

23. L-Cysteine Hydrogen-Sulfide-Lyase (Deaminating; Pyruvate-Forming) (rxn33352_c), EC 4.1.99.1, 4.4.1.1, 4.4.1.28
   H2O + L-Cysteine => NH3 + Pyruvate + H+ + H2S  (cytosol)
   Genes: mul:MUL_2727

24. CGT (rxn34671_c), EC 2.6.1.1, 2.6.1.3
   L-Glutamate + Mercaptopyruvate <=> 2-Oxoglutarate + L-Cysteine  (cytosol)
   Genes: dge:Dgeo_1627

25. L-Cysteate:2-oxoglutarate aminotransferase (rxn33740_c), EC 2.6.1.1
   L-Cysteate + 2-Oxoglutarate <=> 3-Sulfopyruvate + L-Glutamate  (cytosol)
   Genes: dge:Dgeo_1627

26. 3-Sulfino-L-Alanine:2-Oxoglutarate Aminotransferase (rxn33295_c), EC 2.6.1.1
   3-Sulfinoalanine + 2-Oxoglutarate <=> 3-Sulfinopyruvate + L-Glutamate  (cytosol)
   Genes: dge:Dgeo_1627

27. (R)-2-hydroxyacid:NAD+ oxidoreductase (rxn04934_c), EC 1.1.1.272, 1.1.1.337
   (2R)-3-Sulfolactate + NAD <=> NADH + H+ + 3-Sulfopyruvate  (cytosol)
   Genes: mul:MUL_4504

28. Cysteine Dioxygenase (rxn34672_c), EC 1.13.11.20
   O2 + L-Cysteine <=> H+ + 3-Sulfinoalanine  (cytosol)
   Genes: msd:MYSTI_00948

29. D-Cysteine Desulfhydrase (rxn32748_c), EC 4.4.1.15
   D-Cysteine + H2O => NH3 + Pyruvate + H+ + H2S  (cytosol)
   Genes: mmi:MMAR_2945

30. L-Serine hydro-lyase (deaminating) (rxn00426_c), EC 4.3.1.17
   L-Serine <=> Dehydroalanine + H2O  (cytosol)
   Genes: mul:MUL_4901